# 2-Oxocarboxylic acid metabolism - Mycobacteroides abscessus subsp. bolletii 50594
KEGG pathway mabb01210
Organism: Mycobacteroides abscessus subsp. bolletii 50594 (Prokaryotes > Bacteria > Actinomycetota > Mycobacteroides)
The steps and any description are KEGG's general ones. This genome's genes are matched to them by orthology.
Class: Pathway map

2-Oxocarboxylic acids, also called 2-oxo acids and alpha-keto acids, are the most elementary set of metabolites that includes pyruvate (2-oxopropanoate), 2-oxobutanoate, oxaloacetate (2-oxosuccinate) and 2-oxoglutarate. This diagram illustrates the architecture of chain extension and modification reaction modules for 2-oxocarboxylic acids. The chain extension module RM001 is a tricarboxylic pathway where acetyl-CoA derived carbon is used to extend the chain length by one. The chain modification modules RM002 (including RM032) and RM033, together with a reductive amination step (RC00006 or RC00036), generate basic and branched-chain amino acids, respectively. The modification module RM030 is used in the biosynthesis of glucosinolates, a class of plant secondary metabolites, for conversion to oxime followed by addition of thio-glucose moiety. Furthermore, the chain extension from 2-oxoadipate to 2-oxosuberate is followed by coenzyme B biosynthesis in methonogenic archaea.

## Valine/isoleucine biosynthesis, pyruvate => valine / 2-oxobutanoate => isoleucine (module M00019, complete in this genome)
(1) Pyruvate => (S)-2-Acetolactate. (S)-2-Acetolactate + CO2 <=> 2 Pyruvate (R00226, EC 2.2.1.6). Catalysed by acetolactate synthase I/II/III large subunit: MASS_2092, MASS_3261, MASS_3500; acetolactate synthase I/III small subunit: ilvH (MASS_3260).
(2) (S)-2-Acetolactate <=> 3-Hydroxy-3-methyl-2-oxobutanoic acid (R05071, EC 1.1.1.86). Catalysed by ketol-acid reductoisomerase: MASS_3259.
(3) 3-Hydroxy-3-methyl-2-oxobutanoic acid => (R)-2,3-Dihydroxy-3-methylbutanoate. (R)-2,3-Dihydroxy-3-methylbutanoate + NADP+ <=> 3-Hydroxy-3-methyl-2-oxobutanoic acid + NADPH + H+ (R04440, EC 1.1.1.86). Catalysed by ketol-acid reductoisomerase: MASS_3259.
  Alternative to steps 2-3: (S)-2-Acetolactate => (R)-2,3-Dihydroxy-3-methylbutanoate. (R)-2,3-Dihydroxy-3-methylbutanoate + NADP+ <=> (S)-2-Acetolactate + NADPH + H+ (R04439, EC 1.1.1.86). Catalysed by ketol-acid reductoisomerase: MASS_3259.
(4) (R)-2,3-Dihydroxy-3-methylbutanoate => 3-Methyl-2-oxobutanoic acid. (R)-2,3-Dihydroxy-3-methylbutanoate <=> 3-Methyl-2-oxobutanoic acid + H2O (R04441, EC 4.2.1.9). Catalysed by dihydroxy-acid dehydratase: MASS_4572, MASS_4667.
(5) 3-Methyl-2-oxobutanoic acid <=> L-Valine. L-Valine + 2-Oxoglutarate <=> 3-Methyl-2-oxobutanoic acid + L-Glutamate (R01214, EC 2.6.1.42). Catalysed by branched-chain amino acid aminotransferase: MASS_1938.
(6) New starting compound: 2-Oxobutanoate => (S)-2-Aceto-2-hydroxybutanoate. Pyruvate + 2-Oxobutanoate <=> (S)-2-Aceto-2-hydroxybutanoate + CO2 (R08648, EC 2.2.1.6). Catalysed by acetolactate synthase I/II/III large subunit: MASS_2092, MASS_3261, MASS_3500; acetolactate synthase I/III small subunit: ilvH.
(7) (S)-2-Aceto-2-hydroxybutanoate <=> (R)-3-Hydroxy-3-methyl-2-oxopentanoate (R05069, EC 1.1.1.86). Catalysed by ketol-acid reductoisomerase: MASS_3259.
(8) (R)-3-Hydroxy-3-methyl-2-oxopentanoate => (R)-2,3-Dihydroxy-3-methylpentanoate. (R)-2,3-Dihydroxy-3-methylpentanoate + NADP+ <=> (R)-3-Hydroxy-3-methyl-2-oxopentanoate + NADPH + H+ (R05068, EC 1.1.1.86). Catalysed by ketol-acid reductoisomerase: MASS_3259.
(9) (R)-2,3-Dihydroxy-3-methylpentanoate => (S)-3-Methyl-2-oxopentanoic acid. (R)-2,3-Dihydroxy-3-methylpentanoate <=> (S)-3-Methyl-2-oxopentanoic acid + H2O (R05070, EC 4.2.1.9). Catalysed by dihydroxy-acid dehydratase: MASS_4572, MASS_4667.
(10) (S)-3-Methyl-2-oxopentanoic acid <=> L-Isoleucine. L-Isoleucine + 2-Oxoglutarate <=> (S)-3-Methyl-2-oxopentanoic acid + L-Glutamate (R02199, EC 2.6.1.42). Catalysed by branched-chain amino acid aminotransferase: MASS_1938.

## Citrate cycle, first carbon oxidation, oxaloacetate => 2-oxoglutarate (module M00010, complete in this genome)
(1) Oxaloacetate + Acetyl-CoA => Citrate. Citrate + CoA <=> Acetyl-CoA + H2O + Oxaloacetate (R00351, EC 2.3.3.1, 2.3.3.5). Catalysed by citrate synthase: MASS_0915, gltA (MASS_0928); 2-methylcitrate synthase: MASS_4646.
(2) Citrate => Isocitrate. Citrate <=> cis-Aconitate + H2O (R01325, EC 4.2.1.3). Catalysed by aconitate hydratase A / 2-methylisocitrate dehydratase: MASS_2676. Then: Isocitrate <=> cis-Aconitate + H2O (R01900, EC 4.2.1.3). Catalysed by aconitate hydratase A / 2-methylisocitrate dehydratase: MASS_2676. Alternatively: Citrate <=> Isocitrate (R01324, EC 4.2.1.3). Catalysed by aconitate hydratase A / 2-methylisocitrate dehydratase: MASS_2676.
(3) Isocitrate => 2-Oxoglutarate. Isocitrate + NADP+ <=> Oxalosuccinate + NADPH + H+ (R01899, EC 1.1.1.42). Catalysed by isocitrate dehydrogenase: MASS_3699. Then: Oxalosuccinate <=> 2-Oxoglutarate + CO2 (R00268, EC 1.1.1.42). Catalysed by isocitrate dehydrogenase: MASS_3699. Alternatively: Isocitrate + NADP+ <=> 2-Oxoglutarate + CO2 + NADPH + H+ (R00267, EC 1.1.1.42). Catalysed by isocitrate dehydrogenase: MASS_3699.

## Ornithine biosynthesis, glutamate => ornithine (module M00028, complete in this genome)
(1) L-Glutamate => N-Acetyl-L-glutamate. Acetyl-CoA + L-Glutamate <=> CoA + N-Acetyl-L-glutamate (R00259, EC 2.3.1.1). Catalysed by amino-acid N-acetyltransferase: MASS_3012; glutamate N-acetyltransferase / amino-acid N-acetyltransferase: argJ (MASS_2261); N-acetylglutamate synthase: MASS_4187.
(2) N-Acetyl-L-glutamate => N-Acetyl-L-glutamate 5-phosphate. ATP + N-Acetyl-L-glutamate <=> ADP + N-Acetyl-L-glutamate 5-phosphate (R02649, EC 2.7.2.8). Catalysed by acetylglutamate kinase: MASS_2262.
(3) N-Acetyl-L-glutamate 5-phosphate => N-Acetyl-L-glutamate 5-semialdehyde. N-Acetyl-L-glutamate 5-semialdehyde + Orthophosphate + NADP+ <=> N-Acetyl-L-glutamate 5-phosphate + NADPH + H+ (R03443, EC 1.2.1.38). Catalysed by N-acetyl-gamma-glutamyl-phosphate reductase: MASS_2260.
(4) N-Acetyl-L-glutamate 5-semialdehyde => N-Acetylornithine. N-Acetylornithine + 2-Oxoglutarate <=> N-Acetyl-L-glutamate 5-semialdehyde + L-Glutamate (R02283, EC 2.6.1.11). Catalysed by acetylornithine/N-succinyldiaminopimelate aminotransferase: argD (MASS_2263).
(5) N-Acetylornithine => L-Ornithine. N-Acetylornithine + L-Glutamate <=> L-Ornithine + N-Acetyl-L-glutamate (R02282, EC 2.3.1.35). Catalysed by glutamate N-acetyltransferase / amino-acid N-acetyltransferase: argJ.

## Leucine biosynthesis, 2-oxoisovalerate => 2-oxoisocaproate (module M00432, complete in this genome)
(1) 3-Methyl-2-oxobutanoic acid + Acetyl-CoA => alpha-Isopropylmalate. alpha-Isopropylmalate + CoA <=> Acetyl-CoA + 3-Methyl-2-oxobutanoic acid + H2O (R01213, EC 2.3.3.13). Catalysed by 2-isopropylmalate synthase: MASS_0332.
(2) alpha-Isopropylmalate => (2R,3S)-3-Isopropylmalate. alpha-Isopropylmalate <=> 2-Isopropylmaleate + H2O (R03968, EC 4.2.1.33). Catalysed by 3-isopropylmalate/(R)-2-methylmalate dehydratase large subunit: MASS_3239, MASS_4893; 3-isopropylmalate/(R)-2-methylmalate dehydratase small subunit: MASS_3238, MASS_4894. Then: (2R,3S)-3-Isopropylmalate <=> 2-Isopropylmaleate + H2O (R04001, EC 4.2.1.33). Catalysed by 3-isopropylmalate/(R)-2-methylmalate dehydratase large subunit: MASS_3239, MASS_4893; 3-isopropylmalate/(R)-2-methylmalate dehydratase small subunit: MASS_3238, MASS_4894.
(3) (2R,3S)-3-Isopropylmalate => 4-Methyl-2-oxopentanoate. (2R,3S)-3-Isopropylmalate + NAD+ <=> (2S)-2-Isopropyl-3-oxosuccinate + NADH + H+ (R04426, EC 1.1.1.85). Catalysed by 3-isopropylmalate dehydrogenase: MASS_3248. Then: 4-Methyl-2-oxopentanoate + CO2 <=> (2S)-2-Isopropyl-3-oxosuccinate (R01652). Non-enzymatic.

## Ectoine biosynthesis, aspartate => ectoine (module M00033, complete in this genome)
(1) L-Aspartate => 4-Phospho-L-aspartate. ATP + L-Aspartate <=> ADP + 4-Phospho-L-aspartate (R00480, EC 2.7.2.4). Catalysed by aspartate kinase: MASS_0338.
(2) 4-Phospho-L-aspartate => L-Aspartate 4-semialdehyde. L-Aspartate 4-semialdehyde + Orthophosphate + NADP+ <=> 4-Phospho-L-aspartate + NADPH + H+ (R02291, EC 1.2.1.11). Catalysed by aspartate-semialdehyde dehydrogenase: MASS_0339.
(3) L-Aspartate 4-semialdehyde => L-2,4-Diaminobutanoate. L-Glutamate + L-Aspartate 4-semialdehyde <=> 2-Oxoglutarate + L-2,4-Diaminobutanoate (R06977, EC 2.6.1.76). Catalysed by diaminobutyrate-2-oxoglutarate transaminase: MASS_1777, MASS_2189.
(4) L-2,4-Diaminobutanoate => N(gamma)-Acetyldiaminobutyrate. L-2,4-Diaminobutanoate + Acetyl-CoA <=> N(gamma)-Acetyldiaminobutyrate + CoA (R06978, EC 2.3.1.178). Catalysed by L-2,4-diaminobutyric acid acetyltransferase: MASS_2190.
(5) N(gamma)-Acetyldiaminobutyrate => Ectoine. N(gamma)-Acetyldiaminobutyrate <=> H2O + Ectoine (R06979, EC 4.2.1.108). Catalysed by L-ectoine synthase: MASS_2188, ectC (MASS_2547).

## Isoleucine biosynthesis, pyruvate => 2-oxobutanoate (module M00535, partly present)
(1) Pyruvate => (R)-2-Methylmalate. Reaction R07399. No gene is listed for this step.
(2) (R)-2-Methylmalate => 2-Methylmaleate. (R)-2-Methylmalate <=> 2-Methylmaleate + H2O (R03896, EC 4.2.1.35). Catalysed by 3-isopropylmalate/(R)-2-methylmalate dehydratase large subunit: MASS_3239, MASS_4893; 3-isopropylmalate/(R)-2-methylmalate dehydratase small subunit: MASS_3238, MASS_4894.
(3) 2-Methylmaleate => D-erythro-3-Methylmalate. 2-Methylmaleate + H2O <=> D-erythro-3-Methylmalate (R03898, EC 4.2.1.35). Catalysed by 3-isopropylmalate/(R)-2-methylmalate dehydratase large subunit: MASS_3239, MASS_4893; 3-isopropylmalate/(R)-2-methylmalate dehydratase small subunit: MASS_3238, MASS_4894.
(4) D-erythro-3-Methylmalate => 2-Oxobutanoate. 2-Oxobutanoate + CO2 + NADH + H+ <=> D-erythro-3-Methylmalate + NAD+ (R00994, EC 1.1.1.85). Catalysed by 3-isopropylmalate dehydrogenase: MASS_3248.

## Further reactions
  2-Oxoglutarate <=> L-Glutamate. L-Alanine + 2-Oxoglutarate <=> Pyruvate + L-Glutamate (R00258, EC 2.6.1.2). Catalysed by alanine-synthesizing transaminase: MASS_4336.
  2-Oxoglutarate => Succinyl-CoA. 2 Reduced ferredoxin + Succinyl-CoA + CO2 + 2 H+ <=> 2 Oxidized ferredoxin + 2-Oxoglutarate + CoA (R01197, EC 1.2.7.11, 1.2.7.3). Catalysed by 2-oxoglutarate/2-oxoacid ferredoxin oxidoreductase subunit alpha: MASS_1690; 2-oxoglutarate/2-oxoacid ferredoxin oxidoreductase subunit beta: MASS_1691.
  2-Oxoglutarate => Succinyl-CoA. 2-Oxoglutarate + CoA + NAD+ <=> Succinyl-CoA + CO2 + NADH + H+ (R08549, EC 1.2.1.105). Catalysed by dihydrolipoyl dehydrogenase: MASS_4126; multifunctional 2-oxoglutarate metabolism enzyme: kgd (MASS_1385).
  2-Oxoadipate => Glutaryl-CoA. 2-Oxoadipate + CoA + NAD+ <=> Glutaryl-CoA + CO2 + NADH + H+ (R01933, EC 1.2.1.-). Catalysed by dihydrolipoyl dehydrogenase: MASS_4126.
  Pyruvate => Acetyl-CoA. Pyruvate + CoA + NAD+ <=> Acetyl-CoA + CO2 + NADH + H+ (R00209, EC 1.2.1.104). Catalysed by pyruvate dehydrogenase E1 component: aceE (MASS_1871); dihydrolipoyl dehydrogenase: MASS_4126; pyruvate dehydrogenase E2 component (dihydrolipoyllysine-residue acetyltransferase): MASS_1933.
  Pyruvate => Acetyl-CoA. 2 Reduced ferredoxin + Acetyl-CoA + CO2 + 2 H+ <=> 2 Oxidized ferredoxin + Pyruvate + CoA (R01196, EC 1.2.7.11). Catalysed by 2-oxoglutarate/2-oxoacid ferredoxin oxidoreductase subunit alpha: MASS_1690; 2-oxoglutarate/2-oxoacid ferredoxin oxidoreductase subunit beta: MASS_1691.
  3-Methyl-2-oxobutanoic acid => 2-Methylpropanoyl-CoA. 3-Methyl-2-oxobutanoic acid + CoA + NAD+ <=> 2-Methylpropanoyl-CoA + CO2 + NADH + H+ (R01210, EC 1.2.1.25). Catalysed by 2-oxoisovalerate dehydrogenase E1 component subunit alpha: MASS_4919; 2-oxoisovalerate dehydrogenase E1 component subunit beta: MASS_4918; dihydrolipoyl dehydrogenase: MASS_4126; 2-oxoisovalerate dehydrogenase E2 component (dihydrolipoyl transacylase): MASS_4917.
  2-Oxobutanoate <=> (S)-2-Aminobutanoate. (S)-2-Aminobutanoate + 2-Oxoglutarate <=> 2-Oxobutanoate + L-Glutamate (R10991, EC 2.6.1.42). Catalysed by branched-chain amino acid aminotransferase: MASS_1938.
  (S)-3-Methyl-2-oxopentanoic acid => (S)-2-Methylbutanoyl-CoA. (S)-3-Methyl-2-oxopentanoic acid + CoA + NAD+ <=> (S)-2-Methylbutanoyl-CoA + CO2 + NADH + H+ (R03171, EC 1.2.1.25). Catalysed by 2-oxoisovalerate dehydrogenase E1 component subunit alpha: MASS_4919; 2-oxoisovalerate dehydrogenase E1 component subunit beta: MASS_4918; dihydrolipoyl dehydrogenase: MASS_4126; 2-oxoisovalerate dehydrogenase E2 component (dihydrolipoyl transacylase): MASS_4917.
  alpha-Isopropylmalate => (2R,3S)-3-Isopropylmalate. (2R,3S)-3-Isopropylmalate <=> alpha-Isopropylmalate (R10170, EC 4.2.1.33). Catalysed by 3-isopropylmalate/(R)-2-methylmalate dehydratase large subunit: MASS_3239, MASS_4893; 3-isopropylmalate/(R)-2-methylmalate dehydratase small subunit: MASS_3238, MASS_4894.
  (2R,3S)-3-Isopropylmalate => 4-Methyl-2-oxopentanoate. (2R,3S)-3-Isopropylmalate + NAD+ <=> 4-Methyl-2-oxopentanoate + CO2 + NADH + H+ (R10052, EC 1.1.1.85). Catalysed by 3-isopropylmalate dehydrogenase: MASS_3248.
  4-Methyl-2-oxopentanoate <=> L-Leucine. L-Leucine + 2-Oxoglutarate <=> 4-Methyl-2-oxopentanoate + L-Glutamate (R01090, EC 2.6.1.42). Catalysed by branched-chain amino acid aminotransferase: MASS_1938.
  4-Methyl-2-oxopentanoate => 3-Methylbutanoyl-CoA. 4-Methyl-2-oxopentanoate + CoA + NAD+ <=> 3-Methylbutanoyl-CoA + CO2 + NADH + H+ (R01651, EC 1.2.1.25). Catalysed by 2-oxoisovalerate dehydrogenase E1 component subunit alpha: MASS_4919; 2-oxoisovalerate dehydrogenase E1 component subunit beta: MASS_4918; dihydrolipoyl dehydrogenase: MASS_4126; 2-oxoisovalerate dehydrogenase E2 component (dihydrolipoyl transacylase): MASS_4917.
  2-(2'-Methylthio)ethylmalic acid <=> 3-(2'-Methylthio)ethylmalic acid (R08620, EC 4.2.1.170). Catalysed by 3-isopropylmalate/(R)-2-methylmalate dehydratase large subunit: MASS_3239, MASS_4893.
  Links 2-Oxo-5-methylthiopentanoic acid and Homomethionine. 2-Oxo-5-methylthiopentanoic acid + L-Amino acid <=> Homomethionine + 2-Oxo acid (R08622, EC 2.6.1.-). Catalysed by branched-chain amino acid aminotransferase: MASS_1938.
  2-(3'-Methylthio)propylmalic acid <=> 3-(3'-Methylthio)propylmalic acid (R08624, EC 4.2.1.170). Catalysed by 3-isopropylmalate/(R)-2-methylmalate dehydratase large subunit: MASS_3239, MASS_4893.
  Links 2-Oxo-6-methylthiohexanoic acid and Dihomomethionine. 2-Oxo-6-methylthiohexanoic acid + L-Amino acid <=> Dihomomethionine + 2-Oxo acid (R08626, EC 2.6.1.-). Catalysed by branched-chain amino acid aminotransferase: MASS_1938.
  2-(4'-Methylthio)butylmalic acid <=> 3-(4'-Methylthio)butylmalic acid (R08628, EC 4.2.1.170). Catalysed by 3-isopropylmalate/(R)-2-methylmalate dehydratase large subunit: MASS_3239, MASS_4893.
  2-(5'-Methylthio)pentylmalic acid <=> 3-(5'-Methylthio)pentylmalic acid (R08634, EC 4.2.1.170). Catalysed by 3-isopropylmalate/(R)-2-methylmalate dehydratase large subunit: MASS_3239, MASS_4893.
  2-(6'-Methylthio)hexylmalic acid <=> 3-(6'-Methylthio)hexylmalic acid (R08641, EC 4.2.1.170). Catalysed by 3-isopropylmalate/(R)-2-methylmalate dehydratase large subunit: MASS_3239, MASS_4893.
  2-(7'-Methylthio)heptylmalic acid <=> 3-(7'-Methylthio)heptylmalic acid (R08645, EC 4.2.1.170). Catalysed by 3-isopropylmalate/(R)-2-methylmalate dehydratase large subunit: MASS_3239, MASS_4893.

## Modules complete in this genome
  Valine/isoleucine biosynthesis, pyruvate => valine / 2-oxobutanoate => isoleucine (M00019)
  Ornithine biosynthesis, glutamate => ornithine (M00028)
  Ectoine biosynthesis, aspartate => ectoine (M00033)
  Citrate cycle, first carbon oxidation, oxaloacetate => 2-oxoglutarate (M00010)
  Citrate cycle, second carbon oxidation, 2-oxoglutarate => oxaloacetate (M00011)
  Leucine biosynthesis, 2-oxoisovalerate => 2-oxoisocaproate (M00432)
  Pyruvate oxidation, pyruvate => acetyl-CoA (M00307)
